Aminosugar metabolism in Escherichia coli HM605
Subsystem of AGORA2 Escherichia coli HM605, a genome-scale metabolic model of Escherichia coli HM605, version 2.01. It holds 20 reactions and 32 genes.

1. Hexosaminidase (AHEXASE3), EC 3.2.1.52
   N,N-diacetylchitobiose + H2O ⇌ 2 N-acetyl-D-glucosamine  (cytosol)
   Genes: WP_000529300.1

2. UDPglucosamine 4-epimerase (G4E)
   UDP-glucosamine ⇌ UDP-galactosamine  (cytosol)
   Genes: ECHM_RS03130 or WP_001265445.1

3. Hexokinase (D-Glucosamine:ATP) (HEX10), EC 2.7.1.1, 2.7.1.8
   ATP + D-Glucosamine → ADP + D-Glucosamine 6-phosphate + H+  (cytosol)
   Genes: WP_001207098.1 or ECHM_RS19815

4. Glucosamine-6-Phosphate Deaminase (G6PDA), EC 3.5.99.6
   D-Glucosamine 6-phosphate + H2O → D-Fructose 6-phosphate + Ammonium  (cytosol)
   Genes: ECHM_RS03515 or WP_000766886.1 or WP_001237072.1

5. Glutamine-Fructose-6-Phosphate Transaminase (GF6PTA), EC 2.6.1.16
   D-Fructose 6-phosphate + L-glutamine → D-Glucosamine 6-phosphate + L-glutamate  (cytosol)
   Genes: 752789.3.2210.peg

6. Phosphoacetylglucosamine Mutase (ACGAMPM), EC 5.4.2.3
   N-acetyl-D-glucosamine 6-phosphate(2-) ⇌ N-Acetyl-D-glucosamine 1-phosphate  (cytosol)
   Genes: WP_000816460.1 or ECHM_RS06780 or WP_000090651.1

7. UDP-N-Acetylglucosamine Diphosphorylase (UAGDP), EC 2.7.7.23
   N-Acetyl-D-glucosamine 1-phosphate + H+ + UTP → Diphosphate + UDP-N-acetyl-alpha-D-glucosamine(2-)  (cytosol)
   Genes: 752789.3.2209_5_4.peg

8. UDP-N-acetylglucosamine 2-epimerase (UAG2E), EC 5.1.3.14
   UDP-N-acetyl-alpha-D-glucosamine(2-) ⇌ UDP-N-acetyl-D-mannosamine  (cytosol)
   Genes: ECHM_RS10975

9. UDP-N-acetyl-D-mannosamine oxidoreductase (UACMAMO), EC 1.1.1.336
   H2O + 2 NAD+ + UDP-N-acetyl-D-mannosamine → 3 H+ + 2 NADH + UDP-N-acetyl-D-mannosaminouronate  (cytosol)
   Genes: ECHM_RS10970 or WP_000006614.1

10. UDP-N-acetyl-D-glucosamine 2-epimerase (Hydrolysis) (UAG2EMA), EC 3.2.1.183, 5.1.3.14, 5.1.3.7
   H2O + UDP-N-acetyl-alpha-D-glucosamine(2-) ⇌ N-acetyl-D-mannosamine + H+ + UDP  (cytosol)
   Genes: ECHM_RS10975

11. N-acetylneuraminate synthase (ACNAMS), EC 2.5.1.56, 4.1.3.19
   N-acetyl-D-mannosamine + H2O + Phosphoenolpyruvate → N-acetylneuraminate + phosphate  (cytosol)
   Genes: (WP_000066003.1 or ECHM_RS15200) or WP_001001005.1

12. N-Acetylneuraminate lyase (ACNML), EC 4.1.3.3
   N-acetylneuraminate → N-acetyl-D-mannosamine + Pyruvate  (cytosol)
   Genes: (WP_000224714.1 or ECHM_RS13855) or (ECHM_RS13855 or WP_000224714.1)

13. N-Acetyl-D-Mannosamine Kinase (AMANK), EC 2.7.1.60
   N-acetyl-D-mannosamine + ATP → N-acetyl-D-mannosamine 6-phosphate(2-) + ADP + H+  (cytosol)
   Genes: WP_000209056.1 or ECHM_RS13870

14. N-Acetylneuraminate 9-Phosphate Pyruvate-Lyase (Pyruvate-Phosphorylating) (ACNAM9PL), EC 2.5.1.57
   N-acetyl-D-mannosamine 6-phosphate(2-) + H2O + Phosphoenolpyruvate → N-Acetylneuraminate 9-phosphate + phosphate  (cytosol)
   Genes: WP_001001005.1

15. N-acetylmannosamine 6-phosphate epimerase (AMANAPEr), EC 5.1.3.9
   N-acetyl-D-mannosamine 6-phosphate(2-) ⇌ N-acetyl-D-glucosamine 6-phosphate(2-)  (cytosol)
   Genes: ECHM_RS13865

16. N-Acetylglucosamine-6-Phosphate Deacetylase (AGDC), EC 3.5.1.25
   N-acetyl-D-glucosamine 6-phosphate(2-) + H2O → Acetate + D-Glucosamine 6-phosphate  (cytosol)
   Genes: WP_001298321.1 or WP_000271154.1 or ECHM_RS03520

17. N-Acetyl-D-mannosamine 6-phosphate hydrolase (AMAPH)
   N-acetyl-D-mannosamine + phosphate ⇌ N-acetyl-D-mannosamine 6-phosphate(2-) + H2O  (cytosol)
   Genes: WP_001298457.1

18. UDP-N-Acetylglucosamine 4-Epimerase (UAG4E), EC 5.1.3.7
   UDP-N-acetyl-alpha-D-glucosamine(2-) ⇌ UDP-N-acetyl-D-galactosamine(2-)  (cytosol)
   Genes: ECHM_RS03130 or (ECHM_RS03130 or WP_001265445.1)

19. UDP-N-acetylglucosamine acyltransferase (UAGAAT), EC 2.3.1.129
   (R)-3-Hydroxytetradecanoyl-[acyl-carrier protein] + UDP-N-acetyl-alpha-D-glucosamine(2-) ⇌ acyl carrier protein + UDP-3-O-(3-hydroxytetradecanoyl)-N-acetylglucosamine  (cytosol)
   Genes: WP_000565966.1 or ECHM_RS05755

20. UDP-N-acetylglucosamine 1-carboxyvinyltransferase (EC 2.5.1.7) (UAGCVT_r)
   Phosphoenolpyruvate + UDP-N-acetyl-alpha-D-glucosamine(2-) ⇌ phosphate + UDP-N-acetyl-3-O-(1-carboxyvinyl)-D-glucosamine  (cytosol)
   Genes: ECHM_RS14005 or WP_000357259.1